Pentose and glucuronate interconversions in Thermosediminibacter oceani (strain ATCC BAA-1034 / DSM 16646 / JW/IW-1228P)
Subsystem of Path2Models BMID000000141425, a genome-scale metabolic model of Thermosediminibacter oceani (strain ATCC BAA-1034 / DSM 16646 / JW/IW-1228P). It holds 5 reactions and 11 genes.
The model assigns no subsystems; reactions are grouped by the KEGG pathway of their KEGG reaction, so a group may be only a fragment of its pathway. Arrows are two-way because the pipeline did not curate directions.

1. D-Ribulose-5-phosphate 3-epimerase (MNXR4653_i), EC 5.1.3.1
   D-xylulose 5-phosphate(2-) <=> D-ribulose 5-phosphate(2-)  (intracellular)
   Genes: Toce_1033 or MetaCyc_GHIS_1045_MONOMER
   KEGG R01529

2. ATP:D-xylulose 5-phosphotransferase (MNXR35620_i), EC 2.7.1.17
   H(+) + D-xylulose 5-phosphate(2-) + ADP <=> ATP + D-Xylulose  (intracellular)
   Genes: Toce_1874
   KEGG R01639

3. UTP:alpha-D-glucose-1-phosphate uridylyltransferase (MNXR37123_i), EC 2.7.7.9
   H(+) + diphosphate(3-) + UDP-D-glucose(2-) <=> H(+) + UTP (3-) + alpha-D-glucose 1-phosphate(2-)  (intracellular)
   Genes: Toce_0480 or MetaCyc_GHIS_488_MONOMER
   KEGG R00289

4. UDP-glucose:NAD+ 6-oxidoreductase (MNXR24865_i), EC 1.1.1.22
   H2O + UDP-D-glucose(2-) + 2 NAD(+) <=> 3 H(+) + 2 NADH(2-) + UDP-alpha-D-glucuronate(3-)  (intracellular)
   Genes: Toce_0502 or MetaCyc_GHIS_510_MONOMER or MetaCyc_GHIS_1623_MONOMER
   KEGG R00286

5. D-altronate hydro-lyase (2-dehydro-3-deoxy-D-gluconate-forming) (MNXR686_i), EC 4.2.1.7
   H2O + 2-dehydro-3-deoxy-D-gluconate <=> D-altronate  (intracellular)
   Genes: Toce_0650 or Toce_0651 or MetaCyc_GHIS_659_MONOMER
   KEGG R01540

Genes: Toce_1033, MetaCyc_GHIS_1045_MONOMER, Toce_1874, Toce_0480, MetaCyc_GHIS_488_MONOMER, Toce_0502, MetaCyc_GHIS_510_MONOMER, MetaCyc_GHIS_1623_MONOMER, Toce_0650, Toce_0651, MetaCyc_GHIS_659_MONOMER